Transport in Helicobacter pylori 26695
Subsystem of Helicobacter_pylori_26695_SEED_model (yw595/SEED), a genome-scale metabolic model of Helicobacter pylori 26695. It holds 80 reactions and 24 genes.
The model file names no subsystems; reactions are grouped by the subsystem or pathway that their identifiers have in BiGG, VMH, KEGG or MetaCyc, so a group may be only a fragment of its pathway.

1. Urea transport via facilitate diffusion
   Urea [extracellular] ⇌ Urea [cytosol]
   Genes: peg.69

2. DADNt2
   H+ [extracellular] + Deoxyadenosine [extracellular] ⇌ H+ [cytosol] + Deoxyadenosine [cytosol]
   Genes: peg.1167

3. L-Histidine-ABC transport, EC 3.6.3.21
   H2O [cytosol] + ATP [cytosol] + L-Histidine [extracellular] → ADP [cytosol] + Phosphate [cytosol] + H+ [cytosol] + L-Histidine [cytosol]
   Genes: unknown gene

4. ornithine transport in via proton symport
   Ornithine [extracellular] + H+ [extracellular] → Ornithine [cytosol] + H+ [cytosol]
   Genes: peg.1004

5. ADNt2r
   H+ [extracellular] + Adenosine [extracellular] ⇌ H+ [cytosol] + Adenosine [cytosol]
   Genes: peg.1167

6. formate transport via diffusion
   Formate [extracellular] ⇌ Formate [cytosol]
   Genes: unknown gene

7. Hypoxanthine transport
   HYXN [extracellular] ⇌ HYXN [cytosol]
   Genes: unknown gene

8. Pyruvate transport via proton symport
   Pyruvate [extracellular] + H+ [extracellular] ⇌ Pyruvate [cytosol] + H+ [cytosol]
   Genes: unknown gene

9. nmntp
   H+ [extracellular] + Nicotinamide ribonucleotide [extracellular] ⇌ H+ [cytosol] + Nicotinamide ribonucleotide [cytosol]
   Genes: peg.1278

10. Thiamin-ABC transport, EC 7.6.2.p
   H2O [cytosol] + ATP [cytosol] + Thiamin [extracellular] → ADP [cytosol] + Phosphate [cytosol] + H+ [cytosol] + Thiamin [cytosol]
   Genes: unknown gene

11. ethanol reversible transport via proton symport
   H+ [extracellular] + Ethanol [extracellular] ⇌ H+ [cytosol] + Ethanol [cytosol]
   Genes: unknown gene

12. L-asparagine transport in via proton symport
   H+ [extracellular] + L-Asparagine [extracellular] ⇌ H+ [cytosol] + L-Asparagine [cytosol]
   Genes: peg.716

13. iron (II) transport via ABC system
   H2O [cytosol] + ATP [cytosol] + Fe2+ [extracellular] → ADP [cytosol] + Phosphate [cytosol] + H+ [cytosol] + Fe2+ [cytosol]
   Genes: peg.679

14. glycine transport in/out via proton symport, EC 2.A.3.1.-
   Glycine [extracellular] + H+ [extracellular] ⇌ Glycine [cytosol] + H+ [cytosol]
   Genes: peg.931

15. PHEt6, EC 2.A.3.1.-
   L-Phenylalanine [extracellular] + H+ [extracellular] ⇌ L-Phenylalanine [cytosol] + H+ [cytosol]
   Genes: unknown gene

16. D-serine transport in/out via proton symport, EC 2.A.3.1.-
   H+ [extracellular] + D-Serine [extracellular] ⇌ H+ [cytosol] + D-Serine [cytosol]
   Genes: peg.931

17. Deoxycytidine ion-coupled transport
   H+ [extracellular] + Deoxycytidine [extracellular] ⇌ H+ [cytosol] + Deoxycytidine [cytosol]
   Genes: peg.1167

18. L-asparagine transport via ABC system, EC 3.6.3.21
   H2O [cytosol] + ATP [cytosol] + L-Asparagine [extracellular] → ADP [cytosol] + Phosphate [cytosol] + H+ [cytosol] + L-Asparagine [cytosol]
   Genes: unknown gene

19. deoxyuridine transport in via proton symport
   H+ [extracellular] + Deoxyuridine [extracellular] ⇌ H+ [cytosol] + Deoxyuridine [cytosol]
   Genes: peg.1167

20. Cytidine ion-coupled transport
   H+ [extracellular] + Cytidine [extracellular] ⇌ H+ [cytosol] + Cytidine [cytosol]
   Genes: peg.1167

21. GLUt2
   L-Glutamate [extracellular] + H+ [extracellular] ⇌ L-Glutamate [cytosol] + H+ [cytosol]
   Genes: peg.1493

22. ADtr
   Acetamide [extracellular] ⇌ Acetamide [cytosol]
   Genes: unknown gene

23. Thymidine ion-coupled transport
   H+ [extracellular] + Thymidine [extracellular] ⇌ H+ [cytosol] + Thymidine [cytosol]
   Genes: peg.1167

24. L-Leucine-ABC transport, EC 3.6.3.22
   H2O [cytosol] + ATP [cytosol] + L-Leucine [extracellular] → ADP [cytosol] + Phosphate [cytosol] + H+ [cytosol] + L-Leucine [cytosol]
   Genes: unknown gene

25. L-tryptophan transport in via proton symport, EC 2.A.3.1.-
   L-Tryptophan [extracellular] + H+ [extracellular] ⇌ L-Tryptophan [cytosol] + H+ [cytosol]
   Genes: unknown gene

26. L-Glutamine-ABC transport, EC 3.6.3.21, 7.4.2.1
   H2O [cytosol] + ATP [cytosol] + L-Glutamine [extracellular] → ADP [cytosol] + Phosphate [cytosol] + L-Glutamine [cytosol] + H+ [cytosol]
   Genes: peg.1158

27. Na+:proline symport
   L-Proline [extracellular] + Na+_Na [extracellular] ⇌ L-Proline [cytosol] + Na+_Na [cytosol]
   Genes: peg.54

28. L-proline transport in via proton symport
   H+ [extracellular] + L-Proline [extracellular] ⇌ H+ [cytosol] + L-Proline [cytosol]
   Genes: peg.925

29. Sodium-alaninie symporter
   L-Alanine [extracellular] + Na+_Na [extracellular] ⇌ L-Alanine [cytosol] + Na+_Na [cytosol]
   Genes: peg.931

30. L-alanine transport in via proton symport
   L-Alanine [extracellular] + H+ [extracellular] ⇌ L-Alanine [cytosol] + H+ [cytosol]
   Genes: peg.931

31. Proton sodium antiport
   H+ [cytosol] + Na+_Na [extracellular] ⇌ H+ [extracellular] + Na+_Na [cytosol]
   Genes: peg.1170

32. H2CO3 transport
   H2CO3 [cytosol] → H2CO3 [extracellular]
   Genes: unknown gene

33. Guanosine ion-coupled transport
   H+ [extracellular] + Guanosine [extracellular] ⇌ H+ [cytosol] + Guanosine [cytosol]
   Genes: unknown gene

34. Ammonia transport via diffusion
   NH3 [extracellular] ⇌ NH3 [cytosol]
   Genes: unknown gene

35. SERt2, EC 2.A.42.-.-
   L-Serine [extracellular] + H+ [extracellular] ⇌ L-Serine [cytosol] + H+ [cytosol]
   Genes: peg.131

36. acetate transport in/out via proton symport, EC 2.A.1.13.-
   Acetate [extracellular] + H+ [extracellular] ⇌ Acetate [cytosol] + H+ [cytosol]
   Genes: unknown gene

37. Guanine transport
   Guanine [extracellular] ⇌ Guanine [cytosol]
   Genes: unknown gene

38. L-lactate reversible transport via proton symport
   H+ [extracellular] + L-Lactate [extracellular] ⇌ H+ [cytosol] + L-Lactate [cytosol]
   Genes: peg.139

39. Heme-ABC transport
   H2O [cytosol] + ATP [cytosol] + Heme [extracellular] → ADP [cytosol] + Phosphate [cytosol] + Heme [cytosol] + H+ [cytosol]
   Genes: unknown gene

40. OROATP
   H+ [extracellular] + Orotate [extracellular] ⇌ H+ [cytosol] + Orotate [cytosol]
   Genes: unknown gene

41. PIMEtr
   Pimelate [cytosol] → Pimelate [extracellular]
   Genes: unknown gene

42. Xanthine ion-coupled transport, EC 2.A.40.-.-
   H+ [extracellular] + XAN [extracellular] ⇌ H+ [cytosol] + XAN [cytosol]
   Genes: unknown gene

43. Uridine ion-coupled transport
   H+ [extracellular] + Uridine [extracellular] ⇌ H+ [cytosol] + Uridine [cytosol]
   Genes: peg.1167

44. Aspartate-H+ symport
   L-Aspartate [extracellular] + H+ [extracellular] ⇌ L-Aspartate [cytosol] + H+ [cytosol]
   Genes: peg.716

45. EX_C01659_e
   Acrylamide [extracellular] ⇌ Acrylamide [cytosol]
   Genes: unknown gene

46. O2 transport via diffusion
   O2 [extracellular] ⇌ O2 [cytosol]
   Genes: unknown gene

47. TYRt6, EC 2.A.3.1.-
   H+ [extracellular] + L-Tyrosine [extracellular] ⇌ H+ [cytosol] + L-Tyrosine [cytosol]
   Genes: unknown gene

48. L-Isoleucine-ABC transport, EC 3.6.3.22
   H2O [cytosol] + ATP [cytosol] + L-Isoleucine [extracellular] → ADP [cytosol] + Phosphate [cytosol] + H+ [cytosol] + L-Isoleucine [cytosol]
   Genes: unknown gene

49. CO2 transport via diffusion
   CO2 [extracellular] ⇌ CO2 [cytosol]
   Genes: unknown gene

50. L-malate transport in via proton symport, EC 2.A.56.-.-
   H+ [extracellular] + L-Malate [extracellular] ⇌ H+ [cytosol] + L-Malate [cytosol]
   Genes: peg.716

51. acetoacetate transport via proton symport
   H+ [extracellular] + Acetoacetate [extracellular] ⇌ H+ [cytosol] + Acetoacetate [cytosol]
   Genes: unknown gene

52. Cysteine uptake, EC 3.6.3.21
   H2O [cytosol] + ATP [cytosol] + L-Cysteine [extracellular] → ADP [cytosol] + Phosphate [cytosol] + H+ [cytosol] + L-Cysteine [cytosol]
   Genes: unknown gene

53. Sulfate-ABC transport, EC 3.6.3.25
   H2O [cytosol] + ATP [cytosol] + Sulfate [extracellular] → ADP [cytosol] + Phosphate [cytosol] + Sulfate [cytosol] + H+ [cytosol]
   Genes: unknown gene

54. PIt6, EC 2.A.20.-.-
   Phosphate [cytosol] + H+ [cytosol] → Phosphate [extracellular] + H+ [extracellular]
   Genes: unknown gene

55. NO transport (diffusion)
   NO [extracellular] ⇌ NO [cytosol]
   Genes: unknown gene

56. L-lysine reversible transport via proton symport
   L-Lysine [extracellular] + H+ [extracellular] → L-Lysine [cytosol] + H+ [cytosol]
   Genes: unknown gene

57. THRt2
   H+ [extracellular] + L-Threonine [extracellular] ⇌ H+ [cytosol] + L-Threonine [cytosol]
   Genes: unknown gene

58. ARGt2
   L-Arginine [extracellular] + H+ [extracellular] → L-Arginine [cytosol] + H+ [cytosol]
   Genes: peg.1004

59. acetaldehyde reversible transport
   Acetaldehyde [extracellular] ⇌ Acetaldehyde [cytosol]
   Genes: unknown gene

60. H2Ot5
   H2O [cytosol] → H2O [extracellular]
   Genes: unknown gene

61. nark
   Nitrite [cytosol] ⇌ Nitrite [extracellular]
   Genes: peg.309

62. 2-oxoglutarate transport in via proton symport, EC 2.A.1.6.-
   2-Oxoglutarate [extracellular] + H+ [extracellular] ⇌ 2-Oxoglutarate [cytosol] + H+ [cytosol]
   Genes: peg.1078

63. L-Methionine ABC transport, EC 3.6.3.22
   H2O [cytosol] + ATP [cytosol] + L-Methionine [extracellular] → ADP [cytosol] + Phosphate [cytosol] + L-Methionine [cytosol] + H+ [cytosol]
   Genes: unknown gene

64. L-Valine-ABC transport, EC 3.6.3.22
   H2O [cytosol] + ATP [cytosol] + L-Valine [extracellular] → ADP [cytosol] + Phosphate [cytosol] + H+ [cytosol] + L-Valine [cytosol]
   Genes: unknown gene

65. Uracil ion-coupled transport, EC 2.A.40.-.-
   H+ [extracellular] + Uracil [extracellular] ⇌ H+ [cytosol] + Uracil [cytosol]
   Genes: unknown gene

66. D-galactose transport in via proton symport
   H+ [extracellular] + Galactose [extracellular] ⇌ H+ [cytosol] + Galactose [cytosol]
   Genes: peg.1161

67. adenine transport in via proton symport
   H+ [extracellular] + Adenine [extracellular] ⇌ H+ [cytosol] + Adenine [cytosol]
   Genes: unknown gene

68. L-Proline-ABC transport, EC 3.6.3.22
   H2O [cytosol] + ATP [cytosol] + L-Proline [extracellular] → ADP [cytosol] + Phosphate [cytosol] + H+ [cytosol] + L-Proline [cytosol]
   Genes: peg.810

69. Nickel-ABC transport, EC 3.6.3.24, 7.2.2.i
   H2O [cytosol] + ATP [cytosol] + Ni2+ [extracellular] → ADP [cytosol] + Phosphate [cytosol] + H+ [cytosol] + Ni2+ [cytosol]
   Genes: peg.1064

70. D-alanine transport in via proton symport, EC 2.A.3.1.-
   H+ [extracellular] + D-Alanine [extracellular] ⇌ H+ [cytosol] + D-Alanine [cytosol]
   Genes: peg.931

71. Glucose-6-phosphate transport via phosphate antiport
   2 Phosphate [cytosol] + D-glucose-6-phosphate [extracellular] ⇌ 2 Phosphate [extracellular] + D-glucose-6-phosphate [cytosol]
   Genes: AUTOCOMPLETION

72. FUMt3
   H+ [extracellular] + Fumarate [cytosol] → H+ [cytosol] + Fumarate [extracellular]
   Genes: unknown gene

73. succinate:fumarate antiporter
   Succinate [cytosol] + Fumarate [extracellular] ⇌ Succinate [extracellular] + Fumarate [cytosol]
   Genes: peg.716

74. succinate transporter in/out via proton symport, EC 2.A.56.-.-
   Succinate [extracellular] + H+ [extracellular] ⇌ Succinate [cytosol] + H+ [cytosol]
   Genes: peg.716

75. NDH_1
   NADPH [cytosol] + 3 H+ [cytosol] + Menaquinone6 [cytosol] ⇌ NADP [cytosol] + 2 H+ [extracellular] + Menaquinol6 [cytosol]
   Genes: peg.1250

76. BC10_new
   2 H+ [cytosol] + 2 Cytochrome c3+ [cytosol] + Menaquinol6 [cytosol] ⇌ 4 H+ [extracellular] + 2 Cytochrome c2+ [cytosol] + Menaquinone6 [cytosol]
   Genes: peg.1215

77. CYOO_HP, EC 1.9.3.1
   O2 [cytosol] + 5.98 H+ [cytosol] + 4 Cytochrome c2+ [cytosol] ⇌ 1.99 H2O [cytosol] + 2 H+ [extracellular] + 4 Cytochrome c3+ [cytosol] + 0.005 O2- [cytosol]
   Genes: peg.144

78. HYDA1
   2 H+ [cytosol] + H2 [extracellular] + Menaquinone6 [cytosol] → 2 H+ [extracellular] + Menaquinol6 [cytosol]
   Genes: peg.626

79. NO3t3
   H+ [extracellular] + Nitrate [cytosol] → H+ [cytosol] + Nitrate [extracellular]
   Genes: unknown gene

80. nitrate transport in via proton symport
   H+ [extracellular] + Nitrate [extracellular] ⇌ H+ [cytosol] + Nitrate [cytosol]
   Genes: unknown gene

Genes: peg.69, peg.1167, peg.1004, peg.716, peg.1250, peg.1278, peg.679, peg.931, peg.1493, peg.144, peg.1158, peg.54, peg.925, peg.131, peg.626, peg.139, peg.1215, peg.1170, peg.309, peg.1078, peg.1161, peg.810, peg.1064, AUTOCOMPLETION